Path2Models BMID000000141066: Methane metabolism
Organism: Rickettsia felis (strain ATCC VR-1525 / URRWXCal2)
7 reactions and 9 genes.
The model assigns no subsystems; reactions are grouped by the KEGG pathway of their KEGG reaction, so a group may be only a fragment of its pathway. Arrows are two-way because the pipeline did not curate directions.

1. (S)-malate:NAD+ oxidoreductase (MNXR3464_i), EC 1.1.1.299, 1.1.1.37, 1.1.1.38
   H(+) + NADH(2-) + oxaloacetate <-> NAD(+) + (S)-malate  (intracellular)
   Genes: RF_0590

2. acetyl-CoA:phosphate acetyltransferase (MNXR4502_i), EC 2.3.1.8
   CoA + acetyl phosphate(2-) <-> acetyl-CoA(4-) + phosphate  (intracellular)
   Genes: RF_0096

3. pyruvate:ferredoxin 2-oxidoreductase (CoA-acetylating) (MNXR56605_i), EC 1.2.7.-, 1.2.7.1
   H(+) + CO(2) + reduced ferredoxin + acetyl-CoA(4-) <-> CoA + oxidized ferredoxin + pyruvate  (intracellular)
   Genes: RF_0761 or RF_0807 or RF_1019 or RF_1020 or RF_1270

4. ATP:acetate phosphotransferase (MNXR390_i), EC 2.7.2.1, 2.7.2.15
   acetyl phosphate(2-) + ADP <-> acetate + ATP  (intracellular)
   Genes: RF_0097

5. 5,10-Methylenetetrahydrofolate:glycine hydroxymethyltransferase (MNXR2619_i), EC 2.1.2.1
   (6R)-5,10-methylenetetrahydrofolate + H2O + glycine <-> L-serine + (6S)-5,6,7,8-tetrahydrofolate  (intracellular)
   Genes: RF_1188

6. 5,10-methylenetetrahydromethanopterin:glycine hydroxymethyltransferase (MNXR18595_i), EC 2.1.2.-, 2.1.2.1
   H2O + glycine + 5,10-methylenetetrahydromethanopterin(3-) <-> L-serine + 5,6,7,8-tetrahydromethanopterin(3-)  (intracellular)
   Genes: RF_1188

7. L-Serine:glyoxylate aminotransferase (MNXR5465_i), EC 2.6.1.45
   L-serine + glyoxylate <-> glycine + 3-hydroxypyruvate  (intracellular)
   Genes: RF_1188